AGORA2 Mycobacterium abscessus 3A 0122 S: Fructose and mannose metabolism
Organism: Mycobacterium abscessus 3A 0122 S
6 reactions and 6 genes.
Reactions are grouped by the subsystem they have in other AGORA2 strains.

1. D-Fructose 1-Phosphate D-Glyceraldehyde-3-Phosphate-Lyase, EC 4.1.2.13
   D-Fructose 1-phosphate ⇌ Dihydroxyacetone phosphate + D-Glyceraldehyde  (cytoplasm)
   Genes: HK02_RS04390

2. Phosphomannomutase, EC 5.4.2.8
   D-Mannose 1-phosphate ⇌ D-Mannose 6-phosphate  (cytoplasm)
   Genes: HK02_RS09255

3. Mannose-6-Phosphate Isomerase, EC 5.3.1.8
   D-Mannose 6-phosphate ⇌ D-Fructose 6-phosphate  (cytoplasm)
   Genes: HK02_RS09265

4. D-Fructose-6-phosphate D-erythrose-4-phosphate-lyase, EC 4.1.2.22
   D-Fructose 6-phosphate + hydrogenphosphate → Acetyl phosphate + D-Erythrose 4-phosphate + Water  (cytoplasm)
   Genes: HK02_RS14955

5. D-Sorbitol Dehydrogenase (D-Fructose Producing), EC 1.1.1.14, 1.1.1.15
   Nicotinamide adenine dinucleotide + D-glucitol → D-Fructose + proton + Nicotinamide adenine dinucleotide - reduced  (cytoplasm)
   Genes: HK02_RS23295

6. Hexokinase (D-Fructose:ATP), EC 2.7.1.1, 2.7.1.4
   ATP + D-Fructose → ADP + D-Fructose 6-phosphate + proton  (cytoplasm)
   Genes: HK02_RS24390